AGORA2 Aeromonas hydrophila 116: Ubiquinone and other terpenoid-quinone biosynthesis
Organism: Aeromonas hydrophila 116
23 reactions and 17 genes.

- 2-Demethylmenaquinol 8 + S-Adenosyl-L-methionine -> S-Adenosyl-L-homocysteine + proton + Menaquinol 8 in the cytosol. S-adenosylmethione:2-demthylmenaquinole methyltransferase (menaquinone 8) (EC 2.1.1.163), no gene assigned.
- 2-Demethylmenaquinone 8 + S-Adenosyl-L-methionine <-> S-Adenosyl-L-homocysteine + proton + Menaquinone 8 in the cytosol. S-adenosylmethione:2-demthylmenaquinone methyltransferase (menaquinone 8), encoded by 1268075.3.3621.peg.
- S-Adenosyl-L-methionine + 2-Octaprenyl-3-methyl-5-hydroxy-6-methoxy-1,4-benzoquinone <-> S-Adenosyl-L-homocysteine + Ubiquinone-8 in the cytosol. 3-demethylubiquinone-9 3-o-methyltransferase (EC 2.1.1.64), encoded by 1268075.3.1015_11.peg or 1268075.3.1015_11.peg.
- chorismate -> 4-hydroxybenzoate + Pyruvate in the cytosol. Chorismate pyruvate lyase (EC 4.1.3.40), encoded by 1268075.3.3947_1.peg.
- 4-hydroxybenzoate + all-trans-Octaprenyl diphosphate -> 3-Octaprenyl-4-hydroxybenzoate + Diphosphate in the cytosol. Hydroxybenzoate octaprenyltransferase (EC 2.5.1.39), encoded by 1268075.3.3948_4.peg.
- 3-Octaprenyl-4-hydroxybenzoate + proton -> 2-Octaprenylphenol + Carbon dioxide in the cytosol. Octaprenyl-hydroxybenzoate decarboxylase (EC 4.1.1.-), encoded by 1268075.3.3641_6.peg.
- 2-Octaprenylphenol + proton + Nicotinamide adenine dinucleotide phosphate - reduced + O2 -> 2-Octaprenyl-6-hydroxyphenol + Water + Nicotinamide adenine dinucleotide phosphate in the cytosol. R04987 (EC 1.14.13.-), encoded by 1268075.3.1591.peg or 1268075.3.3048.peg.
- 2-Octaprenyl-6-hydroxyphenol + S-Adenosyl-L-methionine -> 2-Octaprenyl-6-methoxyphenol + S-Adenosyl-L-homocysteine + proton in the cytosol. 2-octaprenyl-6-hydroxyphenol methylase (EC 2.1.1.222, 2.1.1.64), encoded by 1268075.3.1015_11.peg or 1268075.3.1015_11.peg.
- 2-Octaprenyl-6-methoxyphenol + O2 -> 2-Octaprenyl-6-methoxy-1,4-benzoquinone + Water in the cytosol. 2-octaprenyl-6-methoxyphenol hydroxylase (EC 1.14.13.-), encoded by 1268075.3.3049.peg.
- 2-Octaprenyl-6-methoxyphenol + 2 ATP + 3 Water + Nicotinamide adenine dinucleotide -> 2-Octaprenyl-6-methoxy-1,4-benzoquinol + 2 ADP + 3 proton + Nicotinamide adenine dinucleotide - reduced + 2 hydrogenphosphate in the cytosol. 2-octaprenyl-6-methoxyphenol hydroxylase (anaerobic) (EC 1.14.13.-), no gene assigned.
- 2-Octaprenyl-6-methoxy-1,4-benzoquinol + S-Adenosyl-L-methionine -> 2-Octaprenyl-3-methyl-6-methoxy- 1,4-benzoquinol + S-Adenosyl-L-homocysteine + proton in the cytosol. 2-Octaprenyl-6-methoxy-benzoquinol methylase (EC 2.1.1.201), no gene assigned.
- 2-Octaprenyl-3-methyl-6-methoxy- 1,4-benzoquinol + 2 ATP + 3 Water + Nicotinamide adenine dinucleotide -> 2-Octaprenyl-3-methyl-5-hydroxy-6-methoxy-1,4-benzoquinol + 2 ADP + 3 proton + Nicotinamide adenine dinucleotide - reduced + 2 hydrogenphosphate in the cytosol. 2-Octaprenyl-3-methyl-6-methoxy-1,4-benzoquinol hydroxylase (anaerobic) (EC 1.14.13.-), no gene assigned.
- 2-Octaprenyl-3-methyl-5-hydroxy-6-methoxy-1,4-benzoquinol + S-Adenosyl-L-methionine -> S-Adenosyl-L-homocysteine + proton + Ubiquinol-8 in the cytosol. 3-Dimethylubiquinonol 3-methyltransferase (EC 2.1.1.64), no gene assigned.
- 2-Octaprenylphenol + 2 ATP + 3 Water + Nicotinamide adenine dinucleotide -> 2-Octaprenyl-6-hydroxyphenol + 2 ADP + 3 proton + Nicotinamide adenine dinucleotide - reduced + 2 hydrogenphosphate in the cytosol. 2-Octaprenylphenol hydroxylase (anaerobic), no gene assigned.
- chorismate <-> Isochorismate in the cytosol. isochorismate synthase (EC 5.4.99.6), encoded by 1268075.3.1938.peg.
- 2-Oxoglutarate + proton + Isochorismate -> 2-Succinyl-5-enolpyruvyl-6-hydroxy-3-cyclohexene-1-carboxylate + Carbon dioxide in the cytosol. 2-succinyl-5-enolpyruvyl-6-hydroxy-3-cyclohexene-1-carboxylic-acid synthase (EC 2.2.1.9), encoded by 1268075.3.1937.peg.
- 2-Succinyl-5-enolpyruvyl-6-hydroxy-3-cyclohexene-1-carboxylate -> 2-Succinyl-6-hydroxy-2,4-cyclohexadiene-1-carboxylate + Pyruvate in the cytosol. 2-succinyl-6-hydroxy-2,4-cyclohexadiene-1-carboxylate synthase (EC 4.2.99.20), encoded by 1268075.3.1936.peg.
- 2-Succinyl-6-hydroxy-2,4-cyclohexadiene-1-carboxylate -> Water + o-Succinylbenzoate in the cytosol. O-succinylbenzoate-CoA synthase (EC 4.2.1.-), encoded by 1268075.3.1934.peg.
- ATP + Coenzyme A + o-Succinylbenzoate -> AMP + Diphosphate + O-Succinylbenzoyl-CoA in the cytosol. o-succinylbenzoate-CoA ligase (EC 6.2.1.26), encoded by 1268075.3.1933.peg.
- proton + O-Succinylbenzoyl-CoA -> 1,4-Dihydroxy-2-naphthoyl-CoA + Water in the cytosol. 1,4-dihydroxy-2-naphthoyl-CoA synthase, encoded by F877_RS0109825.
- 1,4-Dihydroxy-2-naphthoyl-CoA + Water -> Coenzyme A + 1,4-Dihydroxy-2-naphthoate + proton in the cytosol. 1,4-dihydroxy-2-naphthoyl-CoA hydrolase, encoded by 1268075.3.545.peg.
- 1,4-Dihydroxy-2-naphthoate + all-trans-Octaprenyl diphosphate -> 2-Demethylmenaquinone 8 + Carbon dioxide + proton + Diphosphate in the cytosol. 1,4-dihydroxy-2-naphthoate octaprenyltransferase, encoded by 1268075.3.1939.peg.
- O-Succinylbenzoyl-CoA -> Coenzyme A + 1,4-Dihydroxy-2-naphthoate in the cytosol. naphthoate synthase (EC 4.1.3.36), encoded by 1268075.3.1935.peg.

Genes: 1268075.3.3049.peg, 1268075.3.3621.peg, 1268075.3.3947_1.peg, 1268075.3.1939.peg, F877_RS0109825, 1268075.3.1015_11.peg, 1268075.3.3948_4.peg, 1268075.3.1938.peg, 1268075.3.545.peg, 1268075.3.1591.peg, 1268075.3.3048.peg, 1268075.3.1935.peg, 1268075.3.3641_6.peg, 1268075.3.1937.peg, 1268075.3.1936.peg, 1268075.3.1933.peg, 1268075.3.1934.peg